Path2Models BMID000000141328: Fructose and mannose metabolism
Organism: Bifidobacterium animalis subsp. lactis (strain Bl-04 / DGCC2908 / RB 4825 / SD5219)
9 reactions and 7 genes.
The model assigns no subsystems; reactions are grouped by the KEGG pathway of their KEGG reaction, so a group may be only a fragment of its pathway. Arrows are two-way because the pipeline did not curate directions.

- D-fructofuranose 1,6-bisphosphate(4-) ⇌ D-glyceraldehyde 3-phosphate + glycerone phosphate in the intracellular. D-fructose-1,6-bisphosphate D-glyceraldehyde-3-phosphate-lyase (glycerone-phosphate-forming) (EC 4.1.2.13), encoded by Balac_0128. KEGG R01068, R01070.
- glycerone phosphate ⇌ D-glyceraldehyde 3-phosphate in the intracellular. D-glyceraldehyde-3-phosphate aldose-ketose-isomerase (EC 5.3.1.1), encoded by Balac_0850. KEGG R01015.
- D-glyceraldehyde + glycerone phosphate ⇌ D-fructofuranose 1-phosphate(2-) in the intracellular. D-Fructose 1-phosphate D-glyceraldehyde-3-phosphate-lyase (EC 4.1.2.13), encoded by Balac_0128. KEGG R02568.
- alpha-D-glucose ⇌ beta-D-fructofuranose in the intracellular. alpha-D-Glucose aldose-ketose-isomerase (EC 5.3.1.5), encoded by Balac_0511. KEGG R00878.
- H(+) + ADP + beta-D-fructofuranose 6-phosphate(2-) ⇌ beta-D-fructofuranose + ATP in the intracellular. ATP:D-fructose 6-phosphotransferase (EC 2.7.1.1, 2.7.1.4), encoded by Balac_1177. KEGG R00760, R00867.
- H2O + 1,4-beta-D-Mannan ⇌ D-mannopyranose in the intracellular. beta-D-mannan hydrolases (EC 3.2.1.25, 3.2.1.78), encoded by Balac_1450. KEGG R01332.
- beta-D-fructofuranose 6-phosphate(2-) ⇌ D-mannopyranose 6-phosphate(2-) in the intracellular. D-mannose-6-phosphate aldose-ketose-isomerase (EC 5.3.1.8), encoded by Balac_0448. KEGG R00772, R01819.
- H(+) + GTP + alpha-D-mannose 1-phosphate(2-) ⇌ diphosphate(3-) + GDP-alpha-D-mannose in the intracellular. GTP:alpha-D-mannose-1-phosphate guanylyltransferase (EC 2.7.7.13), encoded by Balac_0292. KEGG R00885.
- H(+) + GDP-alpha-D-mannose + phosphate ⇌ H(+) + GDP(2-) + alpha-D-mannose 1-phosphate(2-) in the intracellular. GDP:D-mannose-1-phosphate guanylyltransferase (EC 2.7.7.22), encoded by Balac_0292. KEGG R00883.